L_lactis_NZ9000 (DriesClose/Validation-PaRMMoSaHN): 2-oxoglutarate decarboxylation to succinyl-CoA
Organism: an organism or community that the file does not name
9 reactions and 5 genes.

1. pyruvate:NAD+ 2-oxidoreductase (CoA-acetylating), EC 1.8.1.4, 1.6.4.3
   Pyruvate + NAD + CoA => CO2 + NADH + Acetyl-CoA  (cytosol)
   Genes: (KDHFCO_00395 and KDHFCO_00400) or KDHFCO_00385 or KDHFCO_00390 or KDHFCO_12095

2. glycine synthase, EC 1.8.1.4, 1.6.4.3
   NAD + Glycine + Tetrahydrofolate => CO2 + NADH + NH3 + 5-10-Methylenetetrahydrofolate  (cytosol)
   Genes: KDHFCO_00385 or KDHFCO_12095

3. Dihydrolipoamide:NAD+ oxidoreductase, EC 1.8.1.4, 1.6.4.3
   NAD + Dihydrolipoamide <=> H+ + NADH + Lipoamide  (cytosol)
   Genes: KDHFCO_00385 or KDHFCO_12095

4. 2-oxoadipate dehydrogenase complex, EC 1.8.1.4, 1.6.4.3
   H+ + NAD + CoA + 2-Oxoadipate => CO2 + NADH + Glutaryl-CoA  (cytosol)
   Genes: KDHFCO_00385 or KDHFCO_00390 or KDHFCO_12095

5. Glutaryl-CoA:dihydrolipoamide S-succinyltransferase, EC 2.3.1.61
   Dihydrolipoamide + Glutaryl-CoA <=> H+ + CoA + S-Glutaryldihydrolipoamide  (cytosol)
   Genes: KDHFCO_00390

6. dihydrolipoylprotein:NAD+ oxidoreductase, EC 1.8.1.4, 1.6.4.3
   NAD + Dihydrolipolprotein <=> H+ + NADH + Lipoylprotein  (cytosol)
   Genes: KDHFCO_00385 or KDHFCO_12095

7. 2-Oxoglutarate dehydrogenase complex, EC 1.8.1.4, 1.6.4.3
   NAD + 2-Oxoglutarate + CoA => CO2 + NADH + Succinyl-CoA  (cytosol)
   Genes: KDHFCO_00385 or KDHFCO_00390 or KDHFCO_12095

8. succinyl-CoA:enzyme N6-(dihydrolipoyl)lysine S-succinyltransferase, EC 2.3.1.61
   Succinyl-CoA + Dihydrolipoamide <=> CoA + S-Succinyldihydrolipoamide  (cytosol)
   Genes: KDHFCO_00390

9. enzyme N6-(dihydrolipoyl)lysine:NAD+ oxidoreductase, EC 1.8.1.4, 1.6.4.3
   NAD + Dihydrolipoamide-E <=> H+ + NADH + Enzyme N6-(lipoyl)lysine  (cytosol)
   Genes: KDHFCO_00385 or KDHFCO_12095

Genes: KDHFCO_00395, KDHFCO_00400, KDHFCO_00385, KDHFCO_00390, KDHFCO_12095